Valine, leucine, and isoleucine metabolism in Bacteroides fragilis 3 1 12
Subsystem of AGORA2 Bacteroides fragilis 3 1 12, a genome-scale metabolic model of Bacteroides fragilis 3 1 12, version 2.01. It holds 24 reactions and 16 genes.

1. dihydroxy-acid dehydratase (2,3-dihydroxy-3-methylbutanoate) (DHAD1), EC 4.2.1.9
   (R)-2,3-Dihydroxy-3-methylbutanoate → 3-methyl-2-oxobutanoate + H2O  (cytosol)
   Genes: 457424.5.3539.peg

2. 3-methyl-2-oxobutanoate synthase (3MOBS), EC 2.3.3.13, 4.1.3.12
   3-Carboxy-3-hydroxy-4-methylpentanoate + CoA + H+ ⇌ 3-methyl-2-oxobutanoate + Acetyl-CoA + H2O  (cytosol)
   Genes: 457424.5.3506.peg

3. Valine Transaminase (VALTA), EC 2.6.1.42, 2.6.1.6
   2-Oxoglutarate + L-valine ⇌ 3-methyl-2-oxobutanoate + L-glutamate  (cytosol)
   Genes: 457424.5.4356_18.peg

4. Isoleucine Transaminase (ILETA), EC 2.6.1.42
   2-Oxoglutarate + L-isoleucine ⇌ 3-methyl-2-oxopentanoate + L-glutamate  (cytosol)
   Genes: 457424.5.4356_18.peg

5. Leucine Transaminase (LEUTA), EC 2.6.1.42, 2.6.1.6, 2.6.1.67
   2-Oxoglutarate + L-leucine ⇌ 4-methyl-2-oxopentanoate + L-glutamate  (cytosol)
   Genes: 457424.5.4356_18.peg

6. citramalate synthase (CITRAMALS)
   Acetyl-CoA + H2O + Pyruvate → (R)-2-Methylmalate + CoA + H+  (cytosol)
   Genes: 457424.5.3503.peg

7. (2R,3S)-3-methylmalate:NAD+ oxidoreductase (IPMD2)
   D-erythro-3-Methylmalate + NAD+ → 2-Oxobutanoate + CO2 + NADH  (cytosol)
   Genes: 457424.5.3502.peg

8. (S)-2-Aceto-2-hydroxybutanoate pyruvate-lyase (carboxylating) (ACHBPL), EC 2.2.1.6
   2-Oxobutanoate + Hydroxy ethyl Thiamin diphosphate ⇌ (S)-2-Aceto-2-hydroxybutanoate + Thiamine diphosphate  (cytosol)
   Genes: 457424.5.3537_7.peg or 457424.5.3538_6.peg

9. (S)-2-Aceto-2-hydroxybutanoate isomerase (2AHBUTI), EC 1.1.1.86, 5.4.99.3
   (S)-2-Aceto-2-hydroxybutanoate ⇌ (R)-3-Hydroxy-3-methyl-2-oxopentanoate  (cytosol)
   Genes: 457424.5.peg.3534

10. (R)-2,3-Dihydroxy-3-methylpentanoate:NADP+ oxidoreductase (23DHMPO), EC 1.1.1.86
   (R)-2,3-Dihydroxy-3-methylpentanoate + NADP+ ⇌ (R)-3-Hydroxy-3-methyl-2-oxopentanoate + H+ + NADPH  (cytosol)
   Genes: 457424.5.peg.3534

11. ketol-acid reductoisomerase (2-Acetolactate) (KARA2), EC 1.1.1.86
   (S)-2-Aceto-2-hydroxybutanoate + H+ + NADPH ⇌ (R)-2,3-Dihydroxy-3-methylpentanoate + NADP+  (cytosol)
   Genes: 457424.5.3534.peg

12. Dihydroxy-acid dehydratase (2,3-dihydroxy-3-methylpentanoate) (DHAD2), EC 4.2.1.9
   (R)-2,3-Dihydroxy-3-methylpentanoate → 3-methyl-2-oxopentanoate + H2O  (cytosol)
   Genes: 457424.5.3539.peg

13. pyruvatethiamin diphosphate acetaldehydetransferase (ACLS_a), EC 2.2.1.6
   H+ + Pyruvate + Thiamine diphosphate → CO2 + Hydroxy ethyl Thiamin diphosphate  (cytosol)
   Genes: 457424.5.peg.3537 and 457424.5.peg.3538

14. 2-Acetolactate pyruvate-lyase (carboxylating) (ACLS_b), EC 2.2.1.6
   (S)-2-Acetolactate + Thiamine diphosphate ⇌ Hydroxy ethyl Thiamin diphosphate + Pyruvate  (cytosol)
   Genes: 457424.5.3537_7.peg or 457424.5.3538_6.peg

15. 3-isopropylmalate dehydrogenase (EC 1.1.1.85) (IPMDr)
   3-Carboxy-2-hydroxy-4-methylpentanoate + NAD+ ⇌ 3-Carboxy-4-methyl-2-oxopentanoate + H+ + NADH  (cytosol)
   Genes: 457424.5.3502.peg

16. 2-Oxo-4-methyl-3-carboxypentanoate decarboxylation (OMCDC), EC 1.1.1.85
   3-Carboxy-4-methyl-2-oxopentanoate + H+ → 4-methyl-2-oxopentanoate + CO2  (cytosol)

17. 3-isopropylmalate dehydratase (IPPMIa), EC 4.2.1.33
   3-Carboxy-2-hydroxy-4-methylpentanoate ⇌ 2-Isopropylmaleate + H2O  (cytosol)
   Genes: 457424.5.3504_16.peg or 457424.5.3505_15.peg

18. 2-isopropylmalate hydratase (IPPMIb), EC 4.2.1.33
   2-Isopropylmaleate + H2O ⇌ 3-Carboxy-3-hydroxy-4-methylpentanoate  (cytosol)
   Genes: 457424.5.3504_16.peg or 457424.5.3505_15.peg

19. ketol-acid reductoisomerase (2,3-dihydroxy-3-methylbutanoate) (KARA1), EC 1.1.1.86
   (R)-2,3-Dihydroxy-3-methylbutanoate + NADP+ ⇌ (S)-2-Acetolactate + H+ + NADPH  (cytosol)
   Genes: 457424.5.3534.peg

20. (S)-2-Acetolactate isomerase (ALACI), EC 5.4.99.3, 1.1.1.86
   (S)-2-Acetolactate ⇌ 2-Oxo-3-hydroxyisovalerate  (cytosol)
   Genes: 457424.5.3534.peg

21. ketol-acid reductoisomerase (2,3-dihydroxy-3-methylbutanoate) (KARA3), EC 1.1.1.86
   (R)-2,3-Dihydroxy-3-methylbutanoate + NADP+ ⇌ 2-Oxo-3-hydroxyisovalerate + H+ + NADPH  (cytosol)
   Genes: 457424.5.3534.peg

22. Leucine oxidation by gut bacteria (LEUO)
   2 H2O + 3 L-leucine → CO2 + 2 Isocaproate + Isovalerate, 3-Methylbutanoate + 3 Ammonium  (cytosol)

23. Methylmalonyl Coenzyme A Decarboxylase (MMCD), EC 4.1.1.9
   H+ + (S)-methylmalonyl-CoA(5-) → CO2 + Propanoyl-CoA  (cytosol)
   Genes: 457424.5.peg.2021 or (457424.5.peg.3336 and 457424.5.peg.3339)

24. Valine oxidation by gut bacteria (VALO)
   4 H2O + 5 L-valine → CO2 + H+ + 6 Isobutyrate, 2-Methylpropanoate + 5 Ammonium  (cytosol)

Genes: 457424.5.peg.3534, 457424.5.3506.peg, 457424.5.3537_7.peg, 457424.5.3538_6.peg, 457424.5.peg.3537, 457424.5.peg.3538, 457424.5.3534.peg, 457424.5.3503.peg, 457424.5.3539.peg, 457424.5.4356_18.peg, 457424.5.3502.peg, 457424.5.3504_16.peg, 457424.5.3505_15.peg, 457424.5.peg.2021, 457424.5.peg.3336, 457424.5.peg.3339